A KEGG organism pathway
Organism: Acinetobacter sp. P1332 (Prokaryotes > Bacteria > other Gammaproteobacteria > Acinetobacter)
Projected from a reference pathway through KEGG orthologs, so not all of it need apply to this organism.
Only part of this genome's gene assignments is listed here.

[Reactions]
Selenate => Adenylyl selenate. ATP + Selenate <=> Diphosphate + Adenylyl selenate (R04929, EC 2.7.7.4). Catalysed by sulfate adenylyltransferase subunit 1: cysN (ACFN7Z_11700); sulfate adenylyltransferase subunit 2: cysD (ACFN7Z_11705).
Selenohomocysteine => L-Selenomethionine. Selenohomocysteine + 5-Methyltetrahydropteroyltri-L-glutamate <=> L-Selenomethionine + Tetrahydropteroyltri-L-glutamate (R09365, EC 2.1.1.13). Catalysed by 5-methyltetrahydrofolate--homocysteine methyltransferase: metH (ACFN7Z_11830).
Selenite => Hydrogen selenide. Hydrogen selenide + 3 NADP+ + 3 H2O <=> Selenite + 3 NADPH + 5 H+ (R03596, EC 1.8.1.9). Catalysed by thioredoxin reductase (NADPH): trxB (ACFN7Z_14005), trxB (ACFN7Z_14750).
Methylselenic acid => Methaneselenol. 2 NADPH + 2 H+ + Methylselenic acid <=> 2 NADP+ + 2 H2O + Methaneselenol (R09372, EC 1.8.1.9). Catalysed by thioredoxin reductase (NADPH): trxB.

This pathway is Selenocompound metabolism - Acinetobacter sp. P1332.
KEGG pathway acpz00450
Class: Metabolism > Metabolism of other amino acids
